A KEGG organism pathway
Organism: Pseudomonas aeruginosa YL84 (Prokaryotes > Bacteria > other Gammaproteobacteria > Pseudomonas)
Projected from a reference pathway through KEGG orthologs, so not all of it need apply to this organism.

Reaction sequence 1
(1) 3-Phospho-D-glycerate => 3-Phosphonooxypyruvate. 3-Phospho-D-glycerate + NAD+ <=> 3-Phosphonooxypyruvate + NADH + H+ (R01513, EC 1.1.1.95). Catalysed by D-3-phosphoglycerate dehydrogenase / 2-oxoglutarate reductase: AI22_02310.
(2) 3-Phosphonooxypyruvate => O-Phospho-L-serine. O-Phospho-L-serine + 2-Oxoglutarate <=> 3-Phosphonooxypyruvate + L-Glutamate (R04173, EC 2.6.1.52). Catalysed by phosphoserine aminotransferase: AI22_24330.
(3) O-Phospho-L-serine => L-Serine. O-Phospho-L-serine + H2O <=> L-Serine + Orthophosphate (R00582, EC 3.1.3.3). Catalysed by phosphoserine phosphatase: AI22_07085; phosphoserine / homoserine phosphotransferase: thrH (AI22_16775).

Reaction sequence 2 (genes listed for only part of it)
(1) Glycine => L-Serine. 5,10-Methylenetetrahydrofolate + Glycine + H2O <=> Tetrahydrofolate + L-Serine (R00945, EC 2.1.2.1). Catalysed by glycine hydroxymethyltransferase: glyA (AI22_09100), glyA (AI22_20515), glyA (AI22_04730).
(2) L-Serine => Hydroxypyruvate. Reaction R00588. No gene is listed for this step.
(3) Hydroxypyruvate => D-Glycerate. D-Glycerate + NAD+ <=> Hydroxypyruvate + NADH + H+ (R01388, EC 1.1.1.29). Catalysed by glycerate dehydrogenase: AI22_08970.
(4) D-Glycerate => 2-Phospho-D-glycerate. D-Glycerate + ATP <=> 2-Phospho-D-glycerate + ADP (R08572, EC 2.7.1.165). Catalysed by glycerate 2-kinase: AI22_15055.
(5) 2-Phospho-D-glycerate <=> Phosphoenolpyruvate. 2-Phospho-D-glycerate <=> Phosphoenolpyruvate + H2O (R00658, EC 4.2.1.11). Catalysed by enolase 1/2/3: eno (AI22_26670).
(6) Phosphoenolpyruvate => Oxaloacetate. Orthophosphate + Oxaloacetate <=> H2O + Phosphoenolpyruvate + CO2 (R00345, EC 4.1.1.31). Catalysed by phosphoenolpyruvate carboxylase: AI22_26930.
(7) Oxaloacetate => (S)-Malate. Reaction R00342. No gene is listed for this step.
(8) (S)-Malate => L-Malyl-CoA. Reaction R01256. No gene is listed for this step.
(9) L-Malyl-CoA => Glyoxylate. Reaction R00473. No gene is listed for this step.
(10) Glyoxylate => Glycine. Reaction R00588. No gene is listed for this step.

Reaction sequence 3 (genes listed for only part of it)
(1) Formaldehyde => Glycerone. Reaction R01440. No gene is listed for this step.
(2) Glycerone => Glycerone phosphate. Reaction R01011. No gene is listed for this step.
(3) Glycerone phosphate <=> D-Fructose 1,6-bisphosphate. D-Fructose 1,6-bisphosphate <=> Glycerone phosphate + D-Glyceraldehyde 3-phosphate (R01068, EC 4.1.2.13). Catalysed by fructose-bisphosphate aldolase, class II: AI22_01095.
(4) D-Fructose 1,6-bisphosphate => D-Fructose 6-phosphate. D-Fructose 1,6-bisphosphate + H2O <=> D-Fructose 6-phosphate + Orthophosphate (R00762, EC 3.1.3.11). Catalysed by fructose-1,6-bisphosphatase I: AI22_06335.

Further reactions
  Acetate <=> Acetyl phosphate. ATP + Acetate <=> ADP + Acetyl phosphate (R00315, EC 2.7.2.1). Catalysed by acetate kinase: AI22_11675.
  Acetyl phosphate <=> Acetyl-CoA. Acetyl-CoA + Orthophosphate <=> CoA + Acetyl phosphate (R00230, EC 2.3.1.8). Catalysed by phosphate acetyltransferase: AI22_11670.
  Acetate <=> Acetyl-CoA. ATP + Acetate + CoA <=> AMP + Diphosphate + Acetyl-CoA (R00235, EC 6.2.1.1). Catalysed by acetyl-CoA synthetase: AI22_08265, AI22_11935, AI22_21060.
  L-Serine => 5,10-Methylenetetrahydromethanopterin. L-Serine + 5,6,7,8-Tetrahydromethanopterin <=> 5,10-Methylenetetrahydromethanopterin + Glycine + H2O (R09099, EC 2.1.2.1). Catalysed by glycine hydroxymethyltransferase: glyA.
  2-Phospho-D-glycerate <=> 3-Phospho-D-glycerate (R01518, EC 5.4.2.12). Catalysed by 2,3-bisphosphoglycerate-independent phosphoglycerate mutase: AI22_06230.
  Formate => CO2. Formate + NAD+ <=> H+ + CO2 + NADH (R00519, EC 1.17.1.9). Catalysed by formate dehydrogenase major subunit: AI22_07845, AI22_07850; formate dehydrogenase iron-sulfur subunit: AI22_07855; formate dehydrogenase subunit gamma: AI22_07860.
  Pyruvate => Phosphoenolpyruvate. ATP + Pyruvate + H2O <=> AMP + Phosphoenolpyruvate + Orthophosphate (R00199, EC 2.7.9.2). Catalysed by pyruvate, water dikinase: AI22_16840.
  Formaldehyde => Formate. Formaldehyde + NAD+ + H2O <=> Formate + NADH + H+ (R00604, EC 1.2.1.46). Catalysed by glutathione-independent formaldehyde dehydrogenase: AI22_04700.
  S-(Hydroxymethyl)glutathione => S-Formylglutathione. S-(Hydroxymethyl)glutathione + NAD+ <=> S-Formylglutathione + NADH + H+ (R06983, EC 1.1.1.284). Catalysed by S-(hydroxymethyl)glutathione dehydrogenase / alcohol dehydrogenase: AI22_26640.
  S-Formylglutathione => Formate. S-Formylglutathione + H2O <=> Formate + Glutathione (R00527, EC 3.1.2.12). Catalysed by S-formylglutathione hydrolase: AI22_26635.

This pathway is Methane metabolism - Pseudomonas aeruginosa YL84.
KEGG pathway paeg00680
Class: Metabolism > Energy metabolism

Modules complete in this genome
  Serine biosynthesis, glycerate-3P => serine (M00020)
